AGORA2 Escherichia coli O104 H4 str 11 02092: Vitamin B6 metabolism
Organism: Escherichia coli O104 H4 str 11 02092
14 reactions and 18 genes.

1. Erythrose 4-phosphate dehydrogenase, EC 1.2.1.72
   D-Erythrose 4-phosphate + H2O + NAD+ <=> 4-Phospho-D-erythronate + 2 H+ + NADH  (cytosol)
   Genes: 1240770.3.497.peg

2. Erythronate 4-phosphate (4per) dehydrogenase, EC 1.1.1.290
   4-Phospho-D-erythronate + NAD+ <=> H+ + NADH + 2-Oxo-3-hydroxy-4-phosphobutanoate  (cytosol)
   Genes: 1240770.3.4015_3.peg

3. O-Phospho-4-hydroxy-L-threonine:2-oxoglutarate aminotransferase, EC 2.6.1.52
   L-glutamate + 2-Oxo-3-hydroxy-4-phosphobutanoate <=> 2-Oxoglutarate + O-Phospho-4-hydroxy-L-threonine  (cytosol)
   Genes: 1240770.3.3051.peg

4. 4-Hydroxy-L-threonine synthase, EC 4.2.3.1
   H2O + O-Phospho-4-hydroxy-L-threonine => 4-Hydroxy-L-threonine + phosphate  (cytosol)
   Genes: WP_000781063.1 or BAE64_RS10325

5. NAD-dependent threonine 4-phosphate dehydrogenase, EC 1.1.1.262
   NAD+ + O-Phospho-4-hydroxy-L-threonine <=> 2-Amino-3-oxo-4-phosphonooxybutyrate + H+ + NADH  (cytosol)
   Genes: 1240770.3.2110_6.peg

6. 4-hydroxythreonine-4-phosphate dehydrogenase, EC 1.1.1.262
   2-Amino-3-oxo-4-phosphonooxybutyrate + H+ => 3-Amino-2-oxopropyl phosphate + CO2  (cytosol)
   Genes: WP_000241233.1 or BAE64_RS10575

7. pyridoxine 5-phosphate synthase, EC 2.6.99.2
   3-Amino-2-oxopropyl phosphate + 1-deoxy-D-xylulose 5-phosphate => 2 H2O + H+ + Pyridoxine 5-phosphate + phosphate  (cytosol)
   Genes: 1240770.3.4285.peg

8. Pyridoxine 5-Phosphate Oxidase, EC 1.4.3.5
   O2 + Pyridoxine 5-phosphate => Hydrogen peroxide + Pyridoxal 5-phosphate  (cytosol)
   Genes: 1240770.3.1596.peg

9. pyridoxine 5-phosphate oxidase (anaerboic, EC 1.4.3.5
   NAD+ + Pyridoxine 5-phosphate => H+ + NADH + Pyridoxal 5-phosphate  (cytosol)

10. 4-(phosphonooxy)threonine:NAD oxidoreductase
   NAD+ + O-Phospho-4-hydroxy-L-threonine <=> 3-Amino-2-oxopropyl phosphate + CO2 + NADH  (cytosol)
   Genes: BAE64_RS10575 or WP_000241233.1

11. Pyridoxamine Kinase, EC 2.7.1.35
   ATP + Pyridoxamine => ADP + H+ + Pyridoxamine 5-phosphate  (cytosol)
   Genes: (BAE64_RS08005 or WP_000789751.1 or BAE64_RS20795) or (BAE64_RS10320 or WP_000241660.1)

12. Pyridoxamine 5-Phosphate Oxidase, EC 1.4.3.5
   H2O + O2 + Pyridoxamine 5-phosphate => Hydrogen peroxide + Ammonium + Pyridoxal 5-phosphate  (cytosol)
   Genes: BAE64_RS08015

13. Pyridoxal Kinase, EC 2.7.1.35
   ATP + Pyridoxal => ADP + H+ + Pyridoxal 5-phosphate  (cytosol)
   Genes: 1240770.3.1594_11.peg or 1240770.3.4136_11.peg

14. Pyridoxine Kinase, EC 2.7.1.35
   ATP + Pyridoxine => ADP + H+ + Pyridoxine 5-phosphate  (cytosol)
   Genes: (BAE64_RS08005 or WP_000789751.1 or BAE64_RS20795) or (WP_000241660.1 or BAE64_RS10320)

Genes: WP_000781063.1, BAE64_RS10325, WP_000241233.1, BAE64_RS10575, 1240770.3.497.peg, 1240770.3.3051.peg, 1240770.3.1596.peg, 1240770.3.4285.peg, 1240770.3.4015_3.peg, 1240770.3.2110_6.peg, BAE64_RS08015, BAE64_RS08005, WP_000789751.1, BAE64_RS20795, BAE64_RS10320, WP_000241660.1, 1240770.3.1594_11.peg, 1240770.3.4136_11.peg